Peptide metabolism in Staphylococcus simulans ACS-120-V-Sch1
Subsystem of AGORA 1.03 Staphylococcus simulans ACS-120-V-Sch1, a genome-scale metabolic model of Staphylococcus simulans ACS-120-V-Sch1. It holds 18 reactions and 3 genes.

reaction | equation | compartment | EC | gene rule | PMID
Hydrolysis of L-alanyl-L-aspartate | L-alanyl-L-aspartate + H2O ⇌ L-alanine + L-aspartate(1-) | cytosol | - | g.28050.CDS.2132 or g.28050.CDS.2426 or g.28050.CDS.1297 | -
Hydrolysis of L-alanyl-L-glutamine | L-alanyl-L-glutamine + H2O ⇌ L-alanine + L-glutamine | cytosol | - | g.28050.CDS.2132 or g.28050.CDS.2426 or g.28050.CDS.1297 | -
Hydrolysis of L-alanyl-L-glutamate | L-alanyl-L-glutamate + H2O ⇌ L-alanine + L-glutamate(1-) | cytosol | - | g.28050.CDS.2132 or g.28050.CDS.2426 or g.28050.CDS.1297 | -
Hydrolysis of L-alanylglycine | L-alanylglycine + H2O ⇌ L-alanine + Glycine | cytosol | - | g.28050.CDS.2132 or g.28050.CDS.2426 or g.28050.CDS.1297 | -
Hydrolysis of L-alanyl-L-histidine | L-alanyl-L-histidine + H2O ⇌ L-alanine + L-histidine | cytosol | - | g.28050.CDS.2132 or g.28050.CDS.2426 or g.28050.CDS.1297 | -
Hydrolysis of L-alanyl-L-leucine | L-alanyl-L-leucine + H2O ⇌ L-alanine + L-leucine | cytosol | - | g.28050.CDS.2132 or g.28050.CDS.2426 or g.28050.CDS.1297 | -
Hydrolysis of L-alanyl-L-threonine | L-alanyl-L-threonine + H2O ⇌ L-alanine + L-threonine | cytosol | - | g.28050.CDS.2132 or g.28050.CDS.2426 or g.28050.CDS.1297 | -
Hydrolysis of L-methionyl-L-alanine | H2O + L-methionyl-L-alanine ⇌ L-alanine + L-methionine | cytosol | - | g.28050.CDS.2132 or g.28050.CDS.2426 or g.28050.CDS.1297 | -
Hydrolysis of Glycyl-L-methionine | Glycyl-L-methionine + H2O ⇌ Glycine + L-methionine | cytosol | - | g.28050.CDS.2132 or g.28050.CDS.2426 or g.28050.CDS.1297 | -
Hydrolysis of Glycyl-L-asparagine | Glycyl-L-asparagine + H2O ⇌ L-asparagine + Glycine | cytosol | - | g.28050.CDS.2132 or g.28050.CDS.2426 or g.28050.CDS.1297 | -
Hydrolysis of Glycyl-L-aspartate | Glycyl-L-aspartate + H2O ⇌ L-aspartate(1-) + Glycine | cytosol | - | g.28050.CDS.2132 or g.28050.CDS.2426 or g.28050.CDS.1297 | -
Hydrolysis of Glycyl-L-glutamine | Glycyl-L-glutamine + H2O ⇌ L-glutamine + Glycine | cytosol | - | g.28050.CDS.2132 or g.28050.CDS.2426 or g.28050.CDS.1297 | -
Hydrolysis of Glycyl-L-glutamate | Glycyl-L-glutamate + H2O ⇌ L-glutamate(1-) + Glycine | cytosol | - | g.28050.CDS.2132 or g.28050.CDS.2426 or g.28050.CDS.1297 | -
Hydrolysis of Glycylleucine | Glycylleucine + H2O ⇌ Glycine + L-leucine | cytosol | 3.4.11.2 | g.28050.CDS.2132 or g.28050.CDS.2426 or g.28050.CDS.1297 | -
Hydrolysis of Glycylphenylalanine | Glycylphenylalanine + H2O ⇌ Glycine + L-phenylalanine | cytosol | 3.4.11.2, 3.4.13 | g.28050.CDS.2132 or g.28050.CDS.2426 or g.28050.CDS.1297 | -
Hydrolysis of Prolylglycine | Glycylproline + H2O ⇌ Glycine + L-proline | cytosol | 3.4.13.18 | g.28050.CDS.2132 or g.28050.CDS.2426 or g.28050.CDS.1297 | -
Hydrolysis of Glycyl-L-tyrosine | Glycyl-L-tyrosine + H2O ⇌ Glycine + L-tyrosine | cytosol | - | g.28050.CDS.2132 or g.28050.CDS.2426 or g.28050.CDS.1297 | -
Gly-Cys aminopeptidase | Gly-Cys + H2O → L-cysteine + Glycine | cytosol | - | g.28050.CDS.2132 or g.28050.CDS.2426 or g.28050.CDS.1297 | -

Genes: g.28050.CDS.2132, g.28050.CDS.2426, g.28050.CDS.1297